Gut microbiome atlas model msp_0360: genome-scale metabolic model of [Clostridium] asparagiforme == lavalense (metagenomic species pangenome msp_0360)
An automatically built model of a metagenomic species pangenome from the Human Gut Microbiome Atlas. It has no gene rules.

The model has 1397 reactions, 1433 metabolites and 0 genes. Metabolites by compartment: cytosol 1288, boundary 144, extracellularC 1.
The model file names no subsystems; reactions are grouped by the subsystem or pathway that their identifiers have in BiGG, VMH, KEGG or MetaCyc, so a group may be only a fragment of its pathway.

Subsystems (reactions, genes):
- Reactions with no subsystem: 391, 0
- Transport: 155, 0
- Exchange and demand reactions: 135, 0
- Purine metabolism: 57, 0
- Pyrimidine metabolism: 37, 0
- Galactose metabolism: 28, 0
- Arginine and proline metabolism: 21, 0
- Glycolysis / Gluconeogenesis: 20, 0
- Cysteine and methionine metabolism: 20, 0
- Pentose and glucuronate interconversions: 20, 0
- Glycine, serine and threonine metabolism: 19, 0
- Starch and sucrose metabolism: 18, 0
- Phenylalanine, tyrosine and tryptophan biosynthesis: 18, 0
- Fatty acid biosynthesis: 18, 0
- Aminoacyl-tRNA biosynthesis: 18, 0
- Pentose phosphate pathway: 16, 0
- Amino sugar and nucleotide sugar metabolism: 15, 0
- Porphyrin and chlorophyll metabolism: 13, 0
- Nicotinate and nicotinamide metabolism: 12, 0
- Alanine, aspartate and glutamate metabolism: 12, 0
- Lysine biosynthesis: 12, 0
- Valine, leucine and isoleucine biosynthesis: 12, 0
- Terpenoid backbone biosynthesis: 12, 0
- Phenylalanine metabolism: 11, 0
- Glyoxylate and dicarboxylate metabolism: 10, 0
- Pantothenate and CoA biosynthesis: 9, 0
- Citrate cycle (TCA cycle): 9, 0
- Propanoate metabolism: 9, 0
- Fructose and mannose metabolism: 9, 0
- Glycerolipid metabolism: 9, 0
- Drug metabolism - other enzymes: 9, 0
- Thiamine metabolism: 8, 0
- Valine, leucine and isoleucine degradation: 8, 0
- Methane metabolism: 7, 0
- Vitamin B6 metabolism: 7, 0
- Ubiquinone and other terpenoid-quinone biosynthesis: 7, 0
- Glycerophospholipid metabolism: 7, 0
- Ascorbate and aldarate metabolism: 7, 0
- Fatty acid elongation: 7, 0
- Metabolism of xenobiotics by cytochrome P450: 7, 0
- Pyruvate metabolism: 6, 0
- Tryptophan metabolism: 6, 0
- One carbon pool by folate: 6, 0
- Histidine metabolism: 6, 0
- Butanoate metabolism: 6, 0
- Selenocompound metabolism: 6, 0
- Benzoate degradation: 5, 0
- Glutathione metabolism: 5, 0
- Fatty Acid Degradation: 5, 0
- Peptidoglycan biosynthesis: 5, 0
- Nitrogen metabolism: 4, 0
- Riboflavin metabolism: 4, 0
- Streptomycin biosynthesis: 4, 0
- Lysine degradation: 4, 0
- L-idonate degradation: 4, 0
- alpha-Linolenic acid metabolism: 4, 0
- Primary bile acid biosynthesis: 4, 0
- Steroid hormone biosynthesis: 4, 0
- D-Alanine metabolism: 3, 0
- Synthesis and degradation of ketone bodies: 3, 0
- Cyanoamino acid metabolism: 3, 0
- Phosphonate and phosphinate metabolism: 3, 0
- beta-Alanine metabolism: 3, 0
- Aminobenzoate degradation: 3, 0
- Tyrosine metabolism: 3, 0
- Phenylpropanoid biosynthesis: 3, 0
- Sphingolipid metabolism: 3, 0
- Carbon fixation pathways in prokaryotes: 2, 0
- Sulfur metabolism: 2, 0
- Carbon fixation in photosynthetic organisms: 2, 0
- Polyketide sugar unit biosynthesis: 2, 0
- D-Glutamine and D-glutamate metabolism: 2, 0
- Limonene and pinene degradation: 2, 0
- Naphthalene degradation: 2, 0
- adenosylcobalamin biosynthesis II (aerobic): 2, 0
- D-Arginine and D-ornithine metabolism: 2, 0
- Geraniol degradation: 2, 0
- Chloroalkane and chloroalkene degradation: 2, 0
- (aminomethyl)phosphonate degradation: 1, 0
- pyruvate fermentation to acetate and lactate I: 1, 0
- superoxide radicals degradation: 1, 0
- glucose and glucose-1-phosphate degradation: 1, 0
- Taurine and hypotaurine metabolism: 1, 0
- S-methyl-5-thio-alpha-D-ribose 1-phosphate degradation II: 1, 0
- pentose phosphate pathway (oxidative branch) I: 1, 0
- sorbitol biosynthesis II: 1, 0
- succinoglycan biosynthesis: 1, 0
- 4-hydroxyphenylacetate degradation: 1, 0
- sedoheptulose bisphosphate bypass: 1, 0
- C5-Branched dibasic acid metabolism: 1, 0
- L-lysine biosynthesis I: 1, 0
- superpathway of pentose and pentitol degradation: 1, 0
- Biotin metabolism: 1, 0
- Inositol phosphate metabolism: 1, 0
- enterobacterial common antigen biosynthesis: 1, 0
- lactose degradation II: 1, 0
- Styrene degradation: 1, 0
- unsaturated, even numbered fatty acid beta-oxidation: 1, 0
- Biosynthesis of ansamycins: 1, 0
- Caprolactam degradation: 1, 0
- oxalate degradation II: 1, 0
- long-chain fatty acid activation: 1, 0
- N-Glycan biosynthesis: 1, 0
- Ether lipid metabolism: 1, 0
- Glycosphingolipid biosynthesis - ganglio series: 1, 0
- Penicillin and cephalosporin biosynthesis: 1, 0
- UREA CYCLE: 1, 0
- Biosynthesis of unsaturated fatty acids: 1, 0
- Tropane, piperidine and pyridine alkaloid biosynthesis: 1, 0
- superpathway of cytosolic glycolysis (plants), pyruvate dehydrogenase and TCA cycle: 1, 0
- superpathway of branched chain amino acid biosynthesis: 1, 0
- spermine and spermidine degradation I: 1, 0
- Xylene degradation: 1, 0
- superpathway of phospholipid biosynthesis I (bacteria): 1, 0
- fructoselysine and psicoselysine degradation: 1, 0
- Flavone and flavonol biosynthesis: 1, 0
- ketogluconate metabolism: 1, 0
- ATP biosynthesis: 1, 0
- L-leucine degradation I: 1, 0

Biomass reaction Biomass_Bacteria: 54.613 H2O + 59.98 ATP + 0.001787 NAD + 4.5e-05 NADH + 0.000335 NADPH + 0.000112 NADP + 0.000168 CoA + 0.01128 NH3 + 0.000223 FAD + 0.000223 Pyridoxal phosphate + 0.000223 S-Adenosyl-L-methionine + 0.000279 Acetyl-CoA + 0.2557 L-Glutamate + 0.000223 Heme + 0.003008 Mn2+ + 0.5953 Glycine + 0.003008 Zn2+ + 0.4991 L-Alanine + 0.2091 GTP + 0.3334 L-Lysine + 0.2342 L-Aspartate + 0.000223 GSH + 0.00376 Sulfate + 0.2874 L-Arginine + 0.1298 CTP + 0.2557 L-Glutamine + 0.2097 L-Serine + 0.000223 TPP + 0.003008 Cu2+ + 0.1493 L-Methionine + 0.1401 UTP + 0.004512 Ca2+ + 0.05523 L-Tryptophan + 0.18 L-Phenylalanine + 0.134 L-Tyrosine + 3.1e-05 Malonyl-CoA + 9.8e-05 Succinyl-CoA + 0.08899 L-Cysteine + 0.000223 Tetrahydrofolate + 0.004512 Cl- + 0.4378 L-Leucine + 0.02481 dATP + 0.03327 Putrescine + 0.0921 L-Histidine + 0.000223 5-10-Methylenetetrahydrofolate + 0.2148 L-Proline + 0.2342 L-Asparagine + 0.003008 Co2+ + 0.4119 L-Valine + 0.2465 L-Threonine + 0.000223 10-Formyltetrahydrofolate + 0.000223 Chorismate + 0.000223 Riboflavin + 0.02561 dGTP + 0.007519 Mg + 0.006744 Spermidine + 0.2823 L-Isoleucine + 0.000223 5-Methyltetrahydrofolate + 0.02561 dCTP + 0.02481 TTP + 0.000223 Siroheme + 5.5e-05 Bactoprenyl diphosphate + 0.006767 Fe2+ + 0.006767 fe3 + 0.001345 two linked disacharide tripeptide murein units (uncrosslinked, middle of chain) + 0.000605 two disacharide linked murein units, tripeptide crosslinked tetrapeptide (A2pm->D-ala) (middle of chain) + 0.005381 two linked disacharide tetrapeptide murein units (uncrosslinked, middle of chain) + 0.005448 two disacharide linked murein units, tetrapeptide corsslinked tetrapeptide (A2pm->D-ala) (middle of chain) + 0.000673 three disacharide linked murein units (tetrapeptide crosslinked tetrapeptide (A2pm->D-ala) & tetrapeptide corsslinked tetrapeptide (A2pm->D-ala)) (middle of chain) => 59.81 ADP + 58.8062 Phosphate + 0.7498 PPi + 59.81 H+ + Biomass